# Biosynthesis of various plant secondary metabolites - Endozoicomonas sp. GU-1
KEGG pathway eng00999
Organism: Endozoicomonas sp. GU-1 (Prokaryotes > Bacteria > other Gammaproteobacteria > Endozoicomonas)
Genes are placed on KEGG's reference pathway by orthology. The organism may not use every step.
Only part of this genome's gene assignments is listed here.
Class: Metabolism > Biosynthesis of other secondary metabolites

Reactions:
L-Methionine => S-Adenosyl-L-methionine. Orthophosphate + Diphosphate + S-Adenosyl-L-methionine <=> ATP + L-Methionine + H2O (R00177, EC 2.5.1.6). Catalysed by S-adenosylmethionine synthetase: metK (O2T12_23400).
3-Dehydroshikimate => 3,5-Dehydroshikimate. 3-Dehydroshikimate + NADP+ <=> 3,5-Dehydroshikimate + NADPH + H+ (R12885, EC 1.1.1.25). Catalysed by shikimate dehydrogenase: aroE (O2T12_00935).
